# Butanoate metabolism - Limosilactobacillus reuteri TD1
KEGG pathway lrr00650
Organism: Limosilactobacillus reuteri TD1 (Prokaryotes > Bacteria > Bacilli > Limosilactobacillus)
Genes are placed on KEGG's reference pathway by orthology. The organism may not use every step.
Class: Metabolism > Carbohydrate metabolism

GABA (gamma-Aminobutyrate) shunt (module M00027, partly present):
Step 1: L-Glutamate => 4-Aminobutanoate. L-Glutamate <=> 4-Aminobutanoate + CO2 (R00261, EC 4.1.1.15). Catalysed by glutamate decarboxylase: N134_02625.
Step 2: 4-Aminobutanoate <=> Succinate semialdehyde. Reaction R01648 or R10178. No gene is listed for this step.
Step 3: Succinate semialdehyde => Succinate. Succinate semialdehyde + NAD+ + H2O <=> Succinate + NADH + H+ (R00713, EC 1.2.1.16). Catalysed by succinate-semialdehyde dehydrogenase / glutarate-semialdehyde dehydrogenase: N134_00190. Alternatively: Succinate semialdehyde + NADP+ + H2O <=> Succinate + NADPH + H+ (R00714, EC 1.2.1.16, 1.2.1.79). Catalysed by succinate-semialdehyde dehydrogenase / glutarate-semialdehyde dehydrogenase: N134_00190.

Further reactions:
Acetyl-CoA <=> Acetoacetyl-CoA. 2 Acetyl-CoA <=> CoA + Acetoacetyl-CoA (R00238, EC 2.3.1.9). Catalysed by acetyl-CoA C-acetyltransferase: N134_00305.
Acetoacetyl-CoA + Acetyl-CoA => (S)-3-Hydroxy-3-methylglutaryl-CoA. (S)-3-Hydroxy-3-methylglutaryl-CoA + CoA <=> Acetyl-CoA + H2O + Acetoacetyl-CoA (R01978, EC 2.3.3.10). Catalysed by hydroxymethylglutaryl-CoA synthase: N134_04060.
Pyruvate => (S)-2-Acetolactate. (S)-2-Acetolactate + CO2 <=> 2 Pyruvate (R00226, EC 2.2.1.6). Catalysed by acetolactate synthase I/II/III large subunit: N134_00680.
(S)-2-Acetolactate => (R)-Acetoin. (S)-2-Acetolactate <=> (R)-Acetoin + CO2 (R02948, EC 4.1.1.5). Catalysed by acetolactate decarboxylase: N134_00685.
(R)-Acetoin <=> (R,R)-Butane-2,3-diol. (R,R)-Butane-2,3-diol + NAD+ <=> (R)-Acetoin + NADH + H+ (R02946, EC 1.1.1.4). Catalysed by meso-butanediol dehydrogenase / (S,S)-butanediol dehydrogenase / diacetyl reductase: N134_07965.
Diacetyl => (R)-Acetoin. (R)-Acetoin + NAD+ <=> Diacetyl + NADH + H+ (R02855, EC 1.1.1.303). Catalysed by meso-butanediol dehydrogenase / (S,S)-butanediol dehydrogenase / diacetyl reductase: N134_07965.
Diacetyl => (S)-Acetoin. Diacetyl + NADH + H+ <=> (S)-Acetoin + NAD+ (R09078, EC 1.1.1.304). Catalysed by meso-butanediol dehydrogenase / (S,S)-butanediol dehydrogenase / diacetyl reductase: N134_07965; meso-butanediol dehydrogenase / (S,S)-butanediol dehydrogenase / diacetyl reductase: N134_00835.
(S)-Acetoin <=> (S,S)-Butane-2,3-diol. (S,S)-Butane-2,3-diol + NAD+ <=> (S)-Acetoin + NADH + H+ (R03707, EC 1.1.1.76). Catalysed by meso-butanediol dehydrogenase / (S,S)-butanediol dehydrogenase / diacetyl reductase: N134_07965; meso-butanediol dehydrogenase / (S,S)-butanediol dehydrogenase / diacetyl reductase: N134_00835.
Butanal => Butanoyl-CoA. Butanal + CoA + NAD+ <=> Butanoyl-CoA + NADH + H+ (R01172, EC 1.2.1.10). Catalysed by acetaldehyde dehydrogenase / alcohol dehydrogenase: N134_01700.
(S)-3-Hydroxybutanoyl-CoA <=> Acetoacetyl-CoA. (S)-3-Hydroxybutanoyl-CoA + NADP+ <=> Acetoacetyl-CoA + NADPH + H+ (R01976, EC 1.1.1.157). Catalysed by 3-hydroxybutyryl-CoA dehydrogenase: N134_00535.
meso-2,3-Butanediol <=> (R)-Acetoin. meso-2,3-Butanediol + NAD+ <=> (R)-Acetoin + NADH + H+ (R10505, EC 1.1.1.-). Catalysed by meso-butanediol dehydrogenase / (S,S)-butanediol dehydrogenase / diacetyl reductase: N134_07965; meso-butanediol dehydrogenase / (S,S)-butanediol dehydrogenase / diacetyl reductase: N134_00835.

Compounds on the reference map, across all species:
Pyruvate; Acetyl-CoA; L-Glutamate; 2-Oxoglutarate; Succinate; Succinyl-CoA; Fumarate; Methanol; Butanoyl-CoA; Acetoacetate; Acetone; Succinate semialdehyde; Butanoic acid; Acetoacetyl-CoA; 4-Aminobutanoate; (S)-3-Hydroxy-3-methylglutaryl-CoA; (R)-Malate; Diacetyl; (R)-Acetoin; Crotonoyl-CoA; 4-Hydroxybutanoic acid; (R)-3-Hydroxybutanoate; (S)-3-Hydroxybutanoyl-CoA; Maleic acid; Butanal; (S)-Acetoin; Propan-2-ol; Vinylacetyl-CoA; Glutaconyl-1-CoA; Butanoylphosphate; 2-Hydroxyglutarate; (R,R)-Butane-2,3-diol; (S,S)-Butane-2,3-diol; 2-Hydroxyglutaryl-CoA; (R)-3-Hydroxybutanoyl-CoA; (R)-3-((R)-3-Hydroxybutanoyloxy)butanoate; (S)-2-Acetolactate; 1-Butanol; Poly-beta-hydroxybutyrate; 3-Butynoate; 3-Butyn-1-al; 3-Butyn-1-ol; 4-Hydroxybutyryl-CoA; Methyl acetate; meso-2,3-Butanediol; Propane; Butane

Related pathways:
Glycolysis / Gluconeogenesis; Citrate cycle (TCA cycle); Alanine, aspartate and glutamate metabolism; Arginine and proline metabolism; Pyruvate metabolism
